A KEGG organism pathway
Organism: Pectinophora gossypiella (pink bollworm) (Eukaryotes > Animals > Insects > Lepidoptera) (part 4 of 9)
Genes are placed on KEGG's reference pathway by orthology. The organism may not use every step.

[Reaction sequence 54]
3. Dihydrolipoylprotein <=> Enzyme N6-(dihydrolipoyl)lysine. Dihydrolipoylprotein + Lipoyl-carrier protein E2 <=> Glycine cleavage system H + Enzyme N6-(dihydrolipoyl)lysine (R12432, EC 2.3.1.204). Catalysed by lipoyltransferase 1: Lipt1 (126372893).

[Reaction sequence 55]
1. 2,22,25-Trideoxyecdysone <=> 2,22-Dideoxyecdysone (R08133, EC 1.14.-.-). Catalysed by ecdysteroid 25-hydroxylase: phtm (126367255).
2. 2,22-Dideoxyecdysone <=> 2-Deoxyecdysone. 2,22-Dideoxyecdysone + Oxygen + 2 Reduced adrenal ferredoxin + 2 H+ <=> 2-Deoxyecdysone + 2 Oxidized adrenal ferredoxin + H2O (R08134, EC 1.14.15.44). Catalysed by 3-dehydro-2,22-dideoxyecdysone 22-hydroxylase: dib (126366737).
3. 2-Deoxyecdysone <=> Ecdysone (R08135, EC 1.14.-.-). Catalysed by ecdysteroid 2-hydroxylase: sad (126371806).
4. Ecdysone <=> 20-Hydroxyecdysone. Ecdysone + Reduced acceptor + Oxygen <=> 20-Hydroxyecdysone + Acceptor + H2O (R02374, EC 1.14.99.22). Catalysed by ecdysone 20-monooxygenase: shd (126379951).

[Reaction sequence 56]
1. D-Mannose <=> D-Mannose 6-phosphate. ATP + D-Mannose <=> ADP + D-Mannose 6-phosphate (R01326, EC 2.7.1.1). Catalysed by hexokinase: Hex-A, 126377740.
2. D-Mannose 6-phosphate <=> D-Mannose 1-phosphate (R01818, EC 5.4.2.8). Catalysed by phosphomannomutase: Pmm2 (126369062).
3. D-Mannose 1-phosphate <=> GDP-mannose. GTP + D-Mannose 1-phosphate <=> Diphosphate + GDP-mannose (R00885, EC 2.7.7.13). Catalysed by mannose-1-phosphate guanylyltransferase: 126371291, Gmppa (126376611), Gmppb (126380354).

[Reaction sequence 57]
1. L-Arginine <=> L-Ornithine. L-Arginine + H2O <=> L-Ornithine + Urea (R00551, EC 3.5.3.1). Catalysed by arginase: arg (126382020).
2. L-Ornithine <=> Putrescine. L-Ornithine <=> Putrescine + CO2 (R00670, EC 4.1.1.17). Catalysed by ornithine decarboxylase: 126376592, 126382376.

[Reaction sequence 58]
1. L-Glutamate <=> gamma-L-Glutamyl-L-cysteine. ATP + L-Glutamate + L-Cysteine <=> ADP + Orthophosphate + gamma-L-Glutamyl-L-cysteine (R00894, EC 6.3.2.2). Catalysed by glutamate---cysteine ligase catalytic subunit: Gclc (126382004); glutamate---cysteine ligase regulatory subunit: Gclm (126376652).
2. gamma-L-Glutamyl-L-cysteine <=> Glutathione. ATP + gamma-L-Glutamyl-L-cysteine + Glycine <=> ADP + Orthophosphate + Glutathione (R00497, EC 6.3.2.3). Catalysed by glutathione synthase: 126376447.

[Reaction sequence 59]
1. Sphingosine <=> Sphingosine 1-phosphate. Sphingosine + ATP <=> Sphingosine 1-phosphate + ADP (R01926, EC 2.7.1.91). Catalysed by sphingosine kinase: 126372470.
2. Sphingosine 1-phosphate <=> Ethanolamine phosphate. Sphingosine 1-phosphate <=> Ethanolamine phosphate + Hexadecenal (R06516, EC 4.1.2.27). Catalysed by sphinganine-1-phosphate aldolase: Sply (126369467).

[Reaction sequence 60]
1. GDP-mannose <=> GDP-4-dehydro-6-deoxy-D-mannose. GDP-mannose <=> GDP-4-dehydro-6-deoxy-D-mannose + H2O (R00888, EC 4.2.1.47). Catalysed by GDPmannose 4,6-dehydratase: Gmd (126373158).
2. GDP-4-dehydro-6-deoxy-D-mannose <=> GDP-L-fucose. GDP-L-fucose + NADP+ <=> GDP-4-dehydro-6-deoxy-D-mannose + NADPH + H+ (R05692, EC 1.1.1.271). Catalysed by GDP-L-fucose synthase: Gmer (126370270).

[Reaction sequence 61]
1. 1-Phosphatidyl-D-myo-inositol <=> (GlcNAc)1 (Ino-P)1. UDP-N-acetyl-D-glucosamine + 1-Phosphatidyl-D-myo-inositol <=> UDP + G00143 (R05916, EC 2.4.1.198). Catalysed by phosphatidylinositol N-acetylglucosaminyltransferase subunit A: PIG-A (126366523); phosphatidylinositol N-acetylglucosaminyltransferase subunit H: 126374809; phosphatidylinositol N-acetylglucosaminyltransferase subunit Q: PIG-Q (126368717); phosphatidylinositol N-acetylglucosaminyltransferase subunit P: PIG-P (126367928).
2. (GlcNAc)1 (Ino-P)1 <=> (GlcN)1 (Ino-P)1. G00143 + H2O <=> G00144 + Acetate (R05917, EC 3.5.1.89). Catalysed by N-acetylglucosaminylphosphatidylinositol deacetylase: PIG-L (126376045).
3. (GlcN)1 (Ino-P)1 <=> (GlcN)1 (Ino(acyl)-P)1. G00144 + Palmitoyl-CoA <=> G00145 + CoA (R05918, EC 2.3.-.-). Catalysed by glucosaminylphosphatidylinositol acyltransferase: 126374182.
4. (GlcN)1 (Ino(acyl)-P)1 <=> (GlcN)1 (Ino(acyl)-P)1 (Man)1. Dolichyl phosphate D-mannose + G00145 <=> Dolichyl phosphate + G00146 (R05919, EC 2.4.1.-). Catalysed by GPI mannosyltransferase 1 subunit M: PIG-M (126378125); GPI mannosyltransferase 1 subunit X: PIG-X (126371764).
5. (GlcN)1 (Ino(acyl)-P)1 (Man)1 <=> (GlcN)1 (Ino(acyl)-P)1 (Man)2. G00146 + Dolichyl phosphate D-mannose <=> G13128 + Dolichyl phosphate (R12350, EC 2.4.1.-). Catalysed by GPI mannosyltransferase 2: PIG-V (126370928).
6. (GlcN)1 (Ino(acyl)-P)1 (Man)2 <=> (GlcN)1 (Ino(acyl)-P)1 (Man)2 (EtN)1 (P)1. G13128 + Phosphatidylethanolamine <=> G00148 + 1,2-Diacyl-sn-glycerol (R12351, EC 2.7.-.-). Catalysed by GPI ethanolamine phosphate transferase 1: PIG-N (126374277).
7. (GlcN)1 (Ino(acyl)-P)1 (Man)2 (EtN)1 (P)1 <=> (GlcN)1 (Ino(acyl)-P)1 (Man)3 (EtN)1 (P)1. Dolichyl phosphate D-mannose + G00148 <=> Dolichyl phosphate + G00149 (R05922, EC 2.4.1.-). Catalysed by GPI mannosyltransferase 3: PIG-B (126375678).
8. (GlcN)1 (Ino(acyl)-P)1 (Man)3 (EtN)1 (P)1 <=> (GlcN)1 (Ino(acyl)-P)1 (Man)3 (EtN)2 (P)2. Phosphatidylethanolamine + G00149 <=> 1,2-Diacyl-sn-glycerol + G13044 (R08107, EC 2.7.-.-). Catalysed by GPI ethanolamine phosphate transferase 2/3 subunit F: PIG-F (126369480); GPI ethanolamine phosphate transferase 3 subunit O: PIG-O (126374664).
9. (GlcN)1 (Ino(acyl)-P)1 (Man)3 (EtN)2 (P)2 <=> (GlcN)1 (Ino(acyl)-P)1 (Man)3 (EtN)3 (P)3. Phosphatidylethanolamine + G13044 <=> 1,2-Diacyl-sn-glycerol + G13152 (R12702, EC 2.7.-.-). Catalysed by GPI ethanolamine phosphate transferase 2/3 subunit F: PIG-F; ethanolamine phosphate transferase 2 subunit G: PIG-G (126374512).

[Reaction sequence 62 (genes listed for only part of it)]
1. D-Ribulose 1,5-bisphosphate <=> 2-Phosphoglycolate + 3-Phospho-D-glycerate. Reaction R03140. No gene is listed for this step.
2. 2-Phosphoglycolate <=> Glycolate. 2-Phosphoglycolate + H2O <=> Glycolate + Orthophosphate (R01334, EC 3.1.3.18). Catalysed by phosphoglycolate phosphatase: 126372372.
3. Glycolate + Oxygen <=> Glyoxylate + Hydrogen peroxide (R00475, EC 1.1.3.15). Catalysed by (S)-2-hydroxy-acid oxidase: Hao (126381968).
4. Hydrogen peroxide => Oxygen. 2 Hydrogen peroxide <=> Oxygen + 2 H2O (R00009, EC 1.11.1.6). Catalysed by catalase: 126366975, 126366977, 126371592, Cat (126380015).
5. From the product of step 3: Glyoxylate + L-Glutamate <=> 2-Oxoglutarate + Glycine. Glycine + 2-Oxoglutarate <=> Glyoxylate + L-Glutamate (R00372, EC 2.6.1.44). Catalysed by alanine-glyoxylate transaminase / (R)-3-amino-2-methylpropionate-pyruvate transaminase: 126372489; alanine-glyoxylate transaminase / serine-glyoxylate transaminase / serine-pyruvate transaminase: Agxt (126372242).
Alternative to step 5: Glyoxylate <=> Glycine. L-Alanine + Glyoxylate <=> Pyruvate + Glycine (R00369, EC 2.6.1.44). Catalysed by alanine-glyoxylate transaminase / (R)-3-amino-2-methylpropionate-pyruvate transaminase: 126372489; alanine-glyoxylate transaminase / serine-glyoxylate transaminase / serine-pyruvate transaminase: Agxt.
6. Glycine <=> L-Serine. Reaction R00945 (Shmt), as in step 1 of reaction sequence 25.
7. L-Serine + Glyoxylate <=> Hydroxypyruvate + Glycine (R00588, EC 2.6.1.45). Catalysed by alanine-glyoxylate transaminase / serine-glyoxylate transaminase / serine-pyruvate transaminase: Agxt.
8. Hydroxypyruvate <=> D-Glycerate. D-Glycerate + NAD+ <=> Hydroxypyruvate + NADH + H+ (R01388, EC 1.1.1.81). Catalysed by glyoxylate/hydroxypyruvate reductase: 126373996. Alternatively: D-Glycerate + NADP+ <=> Hydroxypyruvate + NADPH + H+ (R01392, EC 1.1.1.79, 1.1.1.81). Catalysed by glyoxylate/hydroxypyruvate reductase: 126373996.
9. D-Glycerate <=> 3-Phospho-D-glycerate. Reaction R01514. No gene is listed for this step.
10. From the product of step 7: Glycine <=> Ammonia. Reaction R01221 (126366995, DLDH, 126380212, 126372816, 126380488), as in step 4 of reaction sequence 37.

[Reaction sequence 63 (genes listed for only part of it)]
1. GTP <=> Formamidopyrimidine nucleoside triphosphate. Reaction R00428 (Pu), as in step 1 of reaction sequence 21.
2. Formamidopyrimidine nucleoside triphosphate <=> 2,5-Diaminopyrimidine nucleoside triphosphate. Reaction R05046 (Pu), as in step 2 of reaction sequence 21.
3. 2,5-Diaminopyrimidine nucleoside triphosphate <=> 2,5-Diamino-6-(5'-triphosphoryl-3',4'-trihydroxy-2'-oxopentyl)-amino-4-oxopyrimidine. Reaction R05048 (Pu), as in step 3 of reaction sequence 21.
4. 2,5-Diamino-6-(5'-triphosphoryl-3',4'-trihydroxy-2'-oxopentyl)-amino-4-oxopyrimidine <=> 7,8-Dihydroneopterin 3'-triphosphate. Reaction R04639 (Pu), as in step 4 of reaction sequence 21.
5. 7,8-Dihydroneopterin 3'-triphosphate <=> Dihydroneopterin phosphate. Reaction R04638. No gene is listed for this step.
6. Dihydroneopterin phosphate <=> 7,8-Dihydroneopterin. Reaction R04621. No gene is listed for this step.
Alternative to steps 5-6: 7,8-Dihydroneopterin 3'-triphosphate <=> 7,8-Dihydroneopterin. 7,8-Dihydroneopterin 3'-triphosphate + 3 H2O <=> 7,8-Dihydroneopterin + 3 Orthophosphate (R04620, EC 3.1.3.1). Catalysed by alkaline phosphatase: 126366240, 126366241, 126366246, 126366251, 126371078, 126372138, 126372147, Alp12 (126373130), 126373680.
7. 7,8-Dihydroneopterin <=> 6-(Hydroxymethyl)-7,8-dihydropterin. Reaction R03504. No gene is listed for this step.
8. 6-(Hydroxymethyl)-7,8-dihydropterin <=> 6-Hydroxymethyl-7,8-dihydropterin diphosphate. Reaction R03503. No gene is listed for this step.
9. From the product of step 7: 6-(Hydroxymethyl)-7,8-dihydropterin <=> Dihydropteroate. Reaction R03066. No gene is listed for this step.
10. From the product of step 8: 6-Hydroxymethyl-7,8-dihydropterin diphosphate <=> Dihydropteroate. Reaction R03067. No gene is listed for this step.
11. Dihydropteroate <=> Dihydrofolate. ATP + Dihydropteroate + L-Glutamate <=> ADP + Orthophosphate + Dihydrofolate (R02237, EC 6.3.2.17). Catalysed by folylpolyglutamate synthase: 126382218.
12. Dihydrofolate <=> Tetrahydrofolate. Tetrahydrofolate + NAD+ <=> Dihydrofolate + NADH + H+ (R00936, EC 1.5.1.3). Catalysed by dihydrofolate reductase: Dhfr (126378528). Alternatively: Tetrahydrofolate + NADP+ <=> Dihydrofolate + NADPH + H+ (R00939, EC 1.5.1.3). Catalysed by dihydrofolate reductase: Dhfr.

[Reaction sequence 64 (genes listed for only part of it)]
1. L-Methionine <=> S-Adenosyl-L-methionine. Reaction R00177 (Sam-S), as in step 1 of reaction sequence 32.
2. S-Adenosyl-L-methionine <=> S-Adenosylmethioninamine. S-Adenosyl-L-methionine + H+ <=> S-Adenosylmethioninamine + CO2 (R00178, EC 4.1.1.50). Catalysed by S-adenosylmethionine decarboxylase: SamDC (126373849).
3. S-Adenosylmethioninamine <=> 5'-Methylthioadenosine. S-Adenosylmethioninamine + Putrescine <=> 5'-Methylthioadenosine + Spermidine (R01920, EC 2.5.1.16). Catalysed by spermidine synthase: SpdS (126368221).
4. 5'-Methylthioadenosine <=> 5-Methylthio-D-ribose. Reaction R01401. No gene is listed for this step.
5. 5-Methylthio-D-ribose <=> S-Methyl-5-thio-D-ribose 1-phosphate. Reaction R04143. No gene is listed for this step.
Alternative to steps 4-5: 5'-Methylthioadenosine <=> S-Methyl-5-thio-D-ribose 1-phosphate. 5'-Methylthioadenosine + Orthophosphate <=> Adenine + S-Methyl-5-thio-D-ribose 1-phosphate (R01402, EC 2.4.2.28). Catalysed by 5'-methylthioadenosine phosphorylase: 126377627.
6. S-Methyl-5-thio-D-ribose 1-phosphate <=> S-Methyl-5-thio-D-ribulose 1-phosphate (R04420, EC 5.3.1.23). Catalysed by methylthioribose-1-phosphate isomerase: 126369908, 126381589.
7. S-Methyl-5-thio-D-ribulose 1-phosphate <=> 2,3-Diketo-5-methylthiopentyl-1-phosphate. S-Methyl-5-thio-D-ribulose 1-phosphate <=> 2,3-Diketo-5-methylthiopentyl-1-phosphate + H2O (R07392, EC 4.2.1.109). Catalysed by methylthioribulose-1-phosphate dehydratase: 126371335.
8. 2,3-Diketo-5-methylthiopentyl-1-phosphate <=> 2-Hydroxy-3-keto-5-methylthiopentenyl-1-phosphate. Reaction R07393. No gene is listed for this step.
9. 2-Hydroxy-3-keto-5-methylthiopentenyl-1-phosphate <=> 1,2-Dihydroxy-5-(methylthio)pent-1-en-3-one. Reaction R07394. No gene is listed for this step.
10. 1,2-Dihydroxy-5-(methylthio)pent-1-en-3-one <=> 4-Methylthio-2-oxobutanoic acid. 1,2-Dihydroxy-5-(methylthio)pent-1-en-3-one + Oxygen <=> 4-Methylthio-2-oxobutanoic acid + Formate (R07364, EC 1.13.11.54). Catalysed by 1,2-dihydroxy-3-keto-5-methylthiopentene dioxygenase: Adi1 (126378948).
11. 4-Methylthio-2-oxobutanoic acid <=> L-Methionine. 4-Methylthio-2-oxobutanoic acid + L-Glutamate <=> L-Methionine + 2-Oxoglutarate (R07396, EC 2.6.1.5). Catalysed by tyrosine aminotransferase: Tat.

[Reaction sequence 65 (genes listed for only part of it)]
1. Heparan sulfate <=> (GlcA)2 (GlcN)1 (GlcNAc)1 (LIdoA)1 (S)4. Heparan sulfate + H2O <=> Heparan sulfate + G13034 (R07811, EC 3.2.1.166). Catalysed by heparanase: Hepa (126379781).
2. (GlcA)2 (GlcN)1 (GlcNAc)1 (LIdoA)1 (S)4 <=> (GlcA)2 (GlcN)1 (GlcNAc)1 (LIdoA)1 (S)3. G13034 + H2O <=> G13035 + Sulfate (R07812, EC 3.1.6.13). Catalysed by iduronate 2-sulfatase: Ids (126366263).
3. (GlcA)2 (GlcN)1 (GlcNAc)1 (LIdoA)1 (S)3 <=> (GlcA)2 (GlcN)1 (GlcNAc)1 (S)3. Reaction R07813. No gene is listed for this step.
4. (GlcA)2 (GlcN)1 (GlcNAc)1 (S)3 <=> (GlcA)2 (GlcN)1 (GlcNAc)1 (S)2. G13036 + H2O <=> G13037 + Sulfate (R07814, EC 3.10.1.1). Catalysed by N-sulfoglucosamine sulfohydrolase: Sgsh (126369058).
5. (GlcA)2 (GlcN)1 (GlcNAc)1 (S)2 <=> (GlcA)2 (GlcNAc)2 (S)2. Acetyl-CoA + G13037 <=> CoA + G13038 (R07815, EC 2.3.1.78). Catalysed by heparan-alpha-glucosaminide N-acetyltransferase: Hgsnat (126366238), 126375673, 126376863, 126376864.
6. (GlcA)2 (GlcNAc)2 (S)2 <=> (GlcA)2 (GlcNAc)1 (S)2. G13038 + H2O <=> G13039 + N-Acetyl-D-glucosamine (R07816, EC 3.2.1.50). Catalysed by alpha-N-acetylglucosaminidase: Naglu (126375466).
7. (GlcA)2 (GlcNAc)1 (S)2 <=> (GlcA)2 (GlcNAc)1 (S)1. Reaction R07817. No gene is listed for this step.
8. (GlcA)2 (GlcNAc)1 (S)1 <=> (GlcA)1 (GlcNAc)1 (S)1. G13040 + H2O <=> G09660 + D-Glucuronate (R07818, EC 3.2.1.31). Catalysed by beta-glucuronidase: 126371802.
9. (GlcA)1 (GlcNAc)1 (S)1 <=> (GlcA)1 (GlcNAc)1. G09660 + H2O <=> G02632 + Sulfate (R07819, EC 3.1.6.14). Catalysed by N-acetylglucosamine-6-sulfatase: 126376009.

[Reaction sequence 66]
1. L-Glutamine <=> Carbamoyl phosphate. 2 ATP + L-Glutamine + HCO3- + H2O <=> 2 ADP + Orthophosphate + L-Glutamate + Carbamoyl phosphate (R00575, EC 6.3.5.5). Catalysed by carbamoyl-phosphate synthase / aspartate carbamoyltransferase / dihydroorotase: rudimentary (126367590), 126376456.
2. Carbamoyl phosphate <=> N-Carbamoyl-L-aspartate. Carbamoyl phosphate + L-Aspartate <=> Orthophosphate + N-Carbamoyl-L-aspartate (R01397, EC 2.1.3.2). Catalysed by carbamoyl-phosphate synthase / aspartate carbamoyltransferase / dihydroorotase: rudimentary, 126376456.
3. N-Carbamoyl-L-aspartate <=> (S)-Dihydroorotate. (S)-Dihydroorotate + H2O <=> N-Carbamoyl-L-aspartate (R01993, EC 3.5.2.3). Catalysed by carbamoyl-phosphate synthase / aspartate carbamoyltransferase / dihydroorotase: rudimentary, 126376456.
4. (S)-Dihydroorotate <=> Orotate. (S)-Dihydroorotate + Quinone <=> Orotate + Hydroquinone (R01868, EC 1.3.5.2). Catalysed by dihydroorotate dehydrogenase: Dhod (126371138).
5. Orotate + 5-Phospho-alpha-D-ribose 1-diphosphate <=> Orotidine 5'-phosphate. Orotidine 5'-phosphate + Diphosphate <=> Orotate + 5-Phospho-alpha-D-ribose 1-diphosphate (R01870, EC 2.4.2.10). Catalysed by uridine monophosphate synthetase: r-l (126368919).
6. Orotidine 5'-phosphate <=> UMP. Orotidine 5'-phosphate <=> UMP + CO2 (R00965, EC 4.1.1.23). Catalysed by uridine monophosphate synthetase: r-l.

[Reaction sequence 67 (genes listed for only part of it)]
1. Xanthine <=> Urate. Reaction R02103 (ry, Xdh2, 126373064, 126373065, 126373076, 126373077, 126373246, 126373277, 126373278, 126373432), as in step 7 of reaction sequence 13. Alternatively: Reaction R02107 (ry, Xdh2, 126373064, 126373065, 126373076, 126373077, 126373246, 126373277, 126373278, 126373432), as in step 7 of reaction sequence 13.
2. Urate <=> 5-Hydroxyisourate. Urate + Oxygen + H2O <=> 5-Hydroxyisourate + Hydrogen peroxide (R02106, EC 1.7.3.3). Catalysed by urate oxidase: Uro (126366337).
3. 5-Hydroxyisourate <=> 5-Hydroxy-2-oxo-4-ureido-2,5-dihydro-1H-imidazole-5-carboxylate. Reaction R06601. No gene is listed for this step.
4. 5-Hydroxy-2-oxo-4-ureido-2,5-dihydro-1H-imidazole-5-carboxylate <=> (S)-Allantoin. 5-Hydroxy-2-oxo-4-ureido-2,5-dihydro-1H-imidazole-5-carboxylate <=> (S)-Allantoin + CO2 (R06604, EC 4.1.1.97). Catalysed by 2-oxo-4-hydroxy-4-carboxy-5-ureidoimidazoline decarboxylase: 126366090.
5. (S)-Allantoin <=> Allantoate. (S)-Allantoin + H2O <=> Allantoate (R02425, EC 3.5.2.5). Catalysed by allantoinase: 126367596, 126367597.
6. Allantoate <=> Urea. Allantoate + H2O <=> (S)-Ureidoglycolate + Urea (R02422, EC 3.5.3.4). Catalysed by allantoicase: 126369678.

[Reaction sequence 68 (genes listed for only part of it)]
1. (6Z,9Z,12Z,15Z,18Z,21Z)-Tetracosahexaenoyl-CoA => (2E,6Z,9Z,12Z,15Z,18Z,21Z)-Tetracosaheptaenoyl-CoA. Reaction R07934. No gene is listed for this step.
2. (2E,6Z,9Z,12Z,15Z,18Z,21Z)-Tetracosaheptaenoyl-CoA => (3R,6Z,9Z,12Z,15Z,18Z,21Z)-3-Hydroxytetracosahexaenoyl-CoA. (3R,6Z,9Z,12Z,15Z,18Z,21Z)-3-Hydroxytetracosahexaenoyl-CoA <=> (2E,6Z,9Z,12Z,15Z,18Z,21Z)-Tetracosaheptaenoyl-CoA + H2O (R07935, EC 4.2.1.119). Catalysed by (3R)-3-hydroxyacyl-CoA dehydrogenase / 3a,7a,12a-trihydroxy-5b-cholest-24-enoyl-CoA hydratase / enoyl-CoA hydratase 2: Mfe2 (126374557).
3. (3R,6Z,9Z,12Z,15Z,18Z,21Z)-3-Hydroxytetracosahexaenoyl-CoA => (6Z,9Z,12Z,15Z,18Z,21Z)-3-Oxotetracosahexaenoyl-CoA. (3R,6Z,9Z,12Z,15Z,18Z,21Z)-3-Hydroxytetracosahexaenoyl-CoA + NAD+ <=> (6Z,9Z,12Z,15Z,18Z,21Z)-3-Oxotetracosahexaenoyl-CoA + NADH + H+ (R07936, EC 1.1.1.-). Catalysed by (3R)-3-hydroxyacyl-CoA dehydrogenase / 3a,7a,12a-trihydroxy-5b-cholest-24-enoyl-CoA hydratase / enoyl-CoA hydratase 2: Mfe2.
4. (6Z,9Z,12Z,15Z,18Z,21Z)-3-Oxotetracosahexaenoyl-CoA => (4Z,7Z,10Z,13Z,16Z,19Z)-Docosahexaenoyl-CoA. (4Z,7Z,10Z,13Z,16Z,19Z)-Docosahexaenoyl-CoA + Acetyl-CoA <=> CoA + (6Z,9Z,12Z,15Z,18Z,21Z)-3-Oxotetracosahexaenoyl-CoA (R07937, EC 2.3.1.176). Catalysed by sterol carrier protein 2: ScpX (126373978).
5. New starting compound: (6Z,9Z,12Z,15Z,18Z)-Tetracosapentaenoyl-CoA => (2E,6Z,9Z,12Z,15Z,18Z)-Tetracosahexaenoyl-CoA. Reaction R07950. No gene is listed for this step.
6. (2E,6Z,9Z,12Z,15Z,18Z)-Tetracosahexaenoyl-CoA => (3R,6Z,9Z,12Z,15Z,18Z)-3-Hydroxytetracosapentaenoyl-CoA. (3R,6Z,9Z,12Z,15Z,18Z)-3-Hydroxytetracosapentaenoyl-CoA <=> (2E,6Z,9Z,12Z,15Z,18Z)-Tetracosahexaenoyl-CoA + H2O (R07951, EC 4.2.1.119). Catalysed by (3R)-3-hydroxyacyl-CoA dehydrogenase / 3a,7a,12a-trihydroxy-5b-cholest-24-enoyl-CoA hydratase / enoyl-CoA hydratase 2: Mfe2.
7. (3R,6Z,9Z,12Z,15Z,18Z)-3-Hydroxytetracosapentaenoyl-CoA => (6Z,9Z,12Z,15Z,18Z)-3-Oxotetracosapentaenoyl-CoA. (3R,6Z,9Z,12Z,15Z,18Z)-3-Hydroxytetracosapentaenoyl-CoA + NAD+ <=> (6Z,9Z,12Z,15Z,18Z)-3-Oxotetracosapentaenoyl-CoA + NADH + H+ (R07952, EC 1.1.1.-). Catalysed by (3R)-3-hydroxyacyl-CoA dehydrogenase / 3a,7a,12a-trihydroxy-5b-cholest-24-enoyl-CoA hydratase / enoyl-CoA hydratase 2: Mfe2.
8. (6Z,9Z,12Z,15Z,18Z)-3-Oxotetracosapentaenoyl-CoA => (4Z,7Z,10Z,13Z,16Z)-Docosapentaenoyl-CoA. (4Z,7Z,10Z,13Z,16Z)-Docosapentaenoyl-CoA + Acetyl-CoA <=> CoA + (6Z,9Z,12Z,15Z,18Z)-3-Oxotetracosapentaenoyl-CoA (R07953, EC 2.3.1.176). Catalysed by sterol carrier protein 2: ScpX.

[Reaction sequence 69 (genes listed for only part of it)]
1. (25S)-3alpha,7alpha,12alpha-Trihydroxy-5beta-cholestan-26-oyl-CoA <=> (24E)-3alpha,7alpha,12alpha-Trihydroxy-5beta-cholest-24-enoyl-CoA. Reaction R08735. No gene is listed for this step.
2. (24E)-3alpha,7alpha,12alpha-Trihydroxy-5beta-cholest-24-enoyl-CoA <=> (24R,25R)-3alpha,7alpha,12alpha,24-Tetrahydroxy-5beta-cholestanoyl-CoA. (24R,25R)-3alpha,7alpha,12alpha,24-Tetrahydroxy-5beta-cholestanoyl-CoA <=> (24E)-3alpha,7alpha,12alpha-Trihydroxy-5beta-cholest-24-enoyl-CoA + H2O (R04813, EC 4.2.1.107). Catalysed by (3R)-3-hydroxyacyl-CoA dehydrogenase / 3a,7a,12a-trihydroxy-5b-cholest-24-enoyl-CoA hydratase / enoyl-CoA hydratase 2: Mfe2.
3. (24R,25R)-3alpha,7alpha,12alpha,24-Tetrahydroxy-5beta-cholestanoyl-CoA <=> 3alpha,7alpha,12alpha-Trihydroxy-5beta-24-oxocholestanoyl-CoA. (24R,25R)-3alpha,7alpha,12alpha,24-Tetrahydroxy-5beta-cholestanoyl-CoA + NAD+ <=> 3alpha,7alpha,12alpha-Trihydroxy-5beta-24-oxocholestanoyl-CoA + NADH + H+ (R04812, EC 1.1.1.-). Catalysed by (3R)-3-hydroxyacyl-CoA dehydrogenase / 3a,7a,12a-trihydroxy-5b-cholest-24-enoyl-CoA hydratase / enoyl-CoA hydratase 2: Mfe2.
4. 3alpha,7alpha,12alpha-Trihydroxy-5beta-24-oxocholestanoyl-CoA <=> Choloyl-CoA. Propanoyl-CoA + Choloyl-CoA <=> CoA + 3alpha,7alpha,12alpha-Trihydroxy-5beta-24-oxocholestanoyl-CoA (R03719, EC 2.3.1.176). Catalysed by sterol carrier protein 2: ScpX.
5. New starting compound: (25S)-3alpha,7alpha-Dihydroxy-5beta-cholestanoyl-CoA <=> (24E)-3alpha,7alpha-Dihydroxy-5beta-cholest-24-enoyl-CoA. Reaction R08740. No gene is listed for this step.
6. (24E)-3alpha,7alpha-Dihydroxy-5beta-cholest-24-enoyl-CoA <=> (24R,25R)-3alpha,7alpha,24-Trihydroxy-5beta-cholestanoyl-CoA. (24E)-3alpha,7alpha-Dihydroxy-5beta-cholest-24-enoyl-CoA + H2O <=> (24R,25R)-3alpha,7alpha,24-Trihydroxy-5beta-cholestanoyl-CoA (R04809, EC 4.2.1.107). Catalysed by (3R)-3-hydroxyacyl-CoA dehydrogenase / 3a,7a,12a-trihydroxy-5b-cholest-24-enoyl-CoA hydratase / enoyl-CoA hydratase 2: Mfe2.
7. (24R,25R)-3alpha,7alpha,24-Trihydroxy-5beta-cholestanoyl-CoA <=> 3alpha,7alpha-Dihydroxy-5beta-24-oxocholestanoyl-CoA. (24R,25R)-3alpha,7alpha,24-Trihydroxy-5beta-cholestanoyl-CoA + NAD+ <=> 3alpha,7alpha-Dihydroxy-5beta-24-oxocholestanoyl-CoA + NADH + H+ (R04810, EC 1.1.1.-). Catalysed by (3R)-3-hydroxyacyl-CoA dehydrogenase / 3a,7a,12a-trihydroxy-5b-cholest-24-enoyl-CoA hydratase / enoyl-CoA hydratase 2: Mfe2.
8. 3alpha,7alpha-Dihydroxy-5beta-24-oxocholestanoyl-CoA <=> Chenodeoxycholoyl-CoA. Propanoyl-CoA + Chenodeoxycholoyl-CoA <=> CoA + 3alpha,7alpha-Dihydroxy-5beta-24-oxocholestanoyl-CoA (R04811, EC 2.3.1.176). Catalysed by sterol carrier protein 2: ScpX.

[Reaction sequence 70 (genes listed for only part of it)]
1. L-Glutamyl-tRNA(Glu) <=> (S)-4-Amino-5-oxopentanoate. Reaction R04109. No gene is listed for this step.
2. (S)-4-Amino-5-oxopentanoate <=> 5-Aminolevulinate. Reaction R02272. No gene is listed for this step.
3. 5-Aminolevulinate <=> Porphobilinogen. Reaction R00036 (126382235), as in step 2 of reaction sequence 15.
4. Porphobilinogen <=> Hydroxymethylbilane. Reaction R00084 (l(3)02640), as in step 3 of reaction sequence 15.
5. Hydroxymethylbilane <=> Uroporphyrinogen III. Reaction R03165 (Uros1), as in step 4 of reaction sequence 15.
6. Uroporphyrinogen III <=> Coproporphyrinogen III. Reaction R03197 (Urod), as in step 5 of reaction sequence 15.
7. Coproporphyrinogen III <=> Coproporphyrin III. Coproporphyrinogen III + 3 Oxygen <=> Coproporphyrin III + 3 Hydrogen peroxide (R04178, EC 1.3.3.15). Catalysed by protoporphyrinogen/coproporphyrinogen III oxidase: 126367336, Ppox.
8. Coproporphyrin III <=> Fe-coproporphyrin III. Fe-coproporphyrin III + 2 H+ <=> Coproporphyrin III + Fe2+ (R11329, EC 4.99.1.9). Catalysed by protoporphyrin/coproporphyrin ferrochelatase: FeCH.
9. Fe-coproporphyrin III <=> Heme. Reaction R11522. No gene is listed for this step.

[Reaction sequence 71 (genes listed for only part of it)]
1. L-Tryptophan <=> L-Formylkynurenine. L-Tryptophan + Oxygen <=> L-Formylkynurenine (R00678, EC 1.13.11.11). Catalysed by tryptophan 2,3-dioxygenase: vermilion (126375771).
2. L-Formylkynurenine <=> L-Kynurenine. L-Formylkynurenine + H2O <=> Formate + L-Kynurenine (R01959, EC 3.5.1.9). Catalysed by arylformamidase: 126381512.
3. L-Kynurenine <=> 3-Hydroxy-L-kynurenine. L-Kynurenine + Oxygen + NADPH + H+ <=> 3-Hydroxy-L-kynurenine + NADP+ + H2O (R01960, EC 1.14.13.9). Catalysed by kynurenine 3-monooxygenase: cn (126367482).
4. 3-Hydroxy-L-kynurenine <=> 3-Hydroxyanthranilate. 3-Hydroxy-L-kynurenine + H2O <=> 3-Hydroxyanthranilate + L-Alanine (R02668, EC 3.7.1.3). Catalysed by kynureninase: Kynu (126370877).
5. 3-Hydroxyanthranilate <=> 2-Amino-3-carboxymuconate semialdehyde. Reaction R02665. No gene is listed for this step.
6. 2-Amino-3-carboxymuconate semialdehyde <=> Quinolinate. Quinolinate + H2O <=> 2-Amino-3-carboxymuconate semialdehyde (R04293). Non-enzymatic.
7. Quinolinate <=> Nicotinate D-ribonucleotide. Reaction R03348. No gene is listed for this step.
8. Nicotinate D-ribonucleotide <=> Deamino-NAD+. ATP + Nicotinate D-ribonucleotide <=> Diphosphate + Deamino-NAD+ (R03005, EC 2.7.7.1, 2.7.7.18). Catalysed by nicotinamide mononucleotide adenylyltransferase: Nmnat (126377164).
9. Deamino-NAD+ <=> NAD+. ATP + Deamino-NAD+ + L-Glutamine + H2O <=> AMP + Diphosphate + NAD+ + L-Glutamate (R00257, EC 6.3.5.1). Catalysed by NAD+ synthase (glutamine-hydrolysing): Nadsyn (126366040).

[Reaction sequence 72 (genes listed for only part of it)]
1. L-Tyrosine <=> 3,4-Dihydroxy-L-phenylalanine. L-Tyrosine + Oxygen <=> 3,4-Dihydroxy-L-phenylalanine + H2O (R00731, EC 1.14.18.1). Catalysed by tyrosinase: PPO2 (126376098), PPO1 (126376134). Alternatively: Tetrahydrobiopterin + L-Tyrosine + Oxygen <=> 3,4-Dihydroxy-L-phenylalanine + Dihydrobiopterin + H2O (R01815, EC 1.14.16.2). Catalysed by tyrosine 3-monooxygenase: ple (126380728).
2. 3,4-Dihydroxy-L-phenylalanine <=> Dopamine. 3,4-Dihydroxy-L-phenylalanine <=> Dopamine + CO2 (R02080, EC 4.1.1.28). Catalysed by aromatic-L-amino-acid/L-tryptophan decarboxylase: 126367723, 126369511.
3. Dopamine <=> L-Noradrenaline. Dopamine + 2 Ascorbate + Oxygen <=> L-Noradrenaline + 2 Monodehydroascorbate + H2O (R02535, EC 1.14.17.1). Catalysed by dopamine beta-monooxygenase: Tbh (126371832).
4. L-Noradrenaline <=> L-Adrenaline. Reaction R02533. No gene is listed for this step.

[Reaction sequence 73]
1. Octanoyl-[acp] <=> [Lipoyl-carrier protein E2]-N6-octanoyl-L-lysine. Octanoyl-[acp] + Lipoyl-carrier protein E2 <=> [Lipoyl-carrier protein E2]-N6-octanoyl-L-lysine + Acyl-carrier protein (R12427, EC 2.3.1.181). Catalysed by lipoyltransferase 1: Lipt1.
2. [Lipoyl-carrier protein E2]-N6-octanoyl-L-lysine <=> Enzyme N6-(dihydrolipoyl)lysine. [Lipoyl-carrier protein E2]-N6-octanoyl-L-lysine + [Fe-S] cluster scaffold protein carrying a [4Fe-4S]2+ cluster + 2 S-Adenosyl-L-methionine + 2 Reduced [2Fe-2S] ferredoxin + 8 H+ <=> Enzyme N6-(dihydrolipoyl)lysine + [Fe-S] cluster scaffold protein + 2 Hydrogen sulfide + 4 Fe2+ + 2 L-Methionine + 2 5'-Deoxyadenosine + 2 Oxidized [2Fe-2S] ferredoxin (R12423, EC 2.8.1.8). Catalysed by lipoyl synthase: Las.
3. From the substrate of step 1: Octanoyl-[acp] <=> [Glycine cleavage system H]-N6-octanoyl-L-lysine. Reaction R12428 (Lipt2), as in step 1 of reaction sequence 54.
4. [Glycine cleavage system H]-N6-octanoyl-L-lysine <=> Dihydrolipoylprotein. Reaction R12424 (Las), as in step 2 of reaction sequence 54.

[Reaction sequence 74 (genes listed for only part of it)]
1. Ammonia <=> L-Glutamine. ATP + L-Glutamate + Ammonia <=> ADP + Orthophosphate + L-Glutamine (R00253, EC 6.3.1.2). Catalysed by glutamine synthetase: 126366876, 126367666, 126367667, Gs2 (126379808).
2. L-Glutamine <=> Carbamoyl phosphate. Reaction R00575 (rudimentary, 126376456), as in step 1 of reaction sequence 66.
3. Carbamoyl phosphate <=> L-Citrulline. Reaction R01398. No gene is listed for this step.
4. L-Citrulline <=> N-(L-Arginino)succinate. ATP + L-Citrulline + L-Aspartate <=> AMP + Diphosphate + N-(L-Arginino)succinate (R01954, EC 6.3.4.5). Catalysed by argininosuccinate synthase: Ass (126380494).
5. N-(L-Arginino)succinate <=> L-Arginine. N-(L-Arginino)succinate <=> Fumarate + L-Arginine (R01086, EC 4.3.2.1). Catalysed by argininosuccinate lyase: Argl (126367698).
6. L-Arginine <=> CO2 + Ammonia. Reaction R13308. No gene is listed for this step.

[Reaction sequence 75 (genes listed for only part of it)]
1. Keratan sulfate <=> (Gal)2 (GlcNAc)2 (S)3. Reaction R07805. No gene is listed for this step.
2. (Gal)2 (GlcNAc)2 (S)3 <=> (Gal)2 (GlcNAc)2 (S)2. Reaction R07806. No gene is listed for this step.
3. (Gal)2 (GlcNAc)2 (S)2 <=> (Gal)1 (GlcNAc)2 (S)2. Reaction R07807. No gene is listed for this step.
4. (Gal)1 (GlcNAc)2 (S)2 <=> (Gal)1 (GlcNAc)2 (S)1. G13073 + H2O <=> G13074 + Sulfate (R07808, EC 3.1.6.14). Catalysed by N-acetylglucosamine-6-sulfatase: 126376009.
5. (Gal)1 (GlcNAc)2 (S)1 <=> (Gal)1 (GlcNAc)1 (S)1. G13074 + H2O <=> G01391 + N-Acetyl-D-glucosamine (R07809, EC 3.2.1.52). Catalysed by hexosaminidase: Hexo1 (126368176), Hexo2 (126372463), 126374349, 126374351, 126374358, 126374360, 126374362, 126374515, 126374599, 126374600, 126375037.
Alternative to steps 4-5: (Gal)1 (GlcNAc)2 (S)2 <=> (Gal)1 (GlcNAc)1 (S)1. G13073 + H2O <=> G01391 + N-Acetyl-D-glucosamine 6-sulfate (R07810, EC 3.2.1.52). Catalysed by hexosaminidase: Hexo1, Hexo2, 126374349, 126374351, 126374358, 126374360, 126374362, 126374515, 126374599, 126374600, 126375037.

[Reaction sequence 76 (genes listed for only part of it)]
1. D-Glucose 1-phosphate <=> UDP-glucose. Reaction R00289 (UGP), as in step 3 of reaction sequence 51.
2. UDP-glucose <=> Amylose. UDP-glucose + Amylose <=> UDP + Amylose (R00292, EC 2.4.1.11). Catalysed by glycogen synthase: GlyS (126379155).
3. From the substrate of step 1: D-Glucose 1-phosphate <=> ADP-glucose. Reaction R00948. No gene is listed for this step.
4. ADP-glucose <=> Amylose. Reaction R02421. No gene is listed for this step.
5. Amylose <=> Starch (R02110, EC 2.4.1.18). Catalysed by 1,4-alpha-glucan branching enzyme: AGBE (126373790).

[Reaction sequence 77 (genes listed for only part of it)]
1. (Gal)2 (GlcA)1 (Xyl)1 (Ser)1 <=> (Gal)2 (GalNAc)1 (GlcA)1 (Xyl)1 (Ser)1. Reaction R05929. No gene is listed for this step.
2. (Gal)2 (GalNAc)1 (GlcA)1 (Xyl)1 (Ser)1 <=> (Gal)2 (GalNAc)1 (GlcA)2 (Xyl)1 (Ser)1. UDP-D-glucuronate + G00158 <=> UDP + G00159 (R05931, EC 2.4.1.226). Catalysed by chondroitin polymerizing factor: Chpf (126376844); chondroitin sulfate synthase: Chsy (126370663).
3. (Gal)2 (GalNAc)1 (GlcA)2 (Xyl)1 (Ser)1 <=> (Gal)2 (GalNAc)2 (GlcA)2 (Xyl)1 (Ser)1. UDP-N-acetyl-D-galactosamine + G00159 <=> UDP + G00160 (R05932, EC 2.4.1.175). Catalysed by chondroitin polymerizing factor: Chpf; chondroitin sulfate synthase: Chsy.

[Reaction sequence 78 (genes listed for only part of it)]
1. L-Tryptophan <=> 5-Hydroxy-L-tryptophan. Tetrahydrobiopterin + L-Tryptophan + Oxygen <=> 5-Hydroxy-L-tryptophan + Dihydrobiopterin + H2O (R01814, EC 1.14.16.4). Catalysed by tryptophan 5-monooxygenase: Trhn (126380692).
2. 5-Hydroxy-L-tryptophan <=> Serotonin. 5-Hydroxy-L-tryptophan <=> Serotonin + CO2 (R02701, EC 4.1.1.28). Catalysed by aromatic-L-amino-acid/L-tryptophan decarboxylase: 126367723, 126369511.
3. Serotonin <=> N-Acetylserotonin. Reaction R02911. No gene is listed for this step.
4. N-Acetylserotonin <=> Melatonin. Reaction R03130. No gene is listed for this step.

[Reaction sequence 79 (genes listed for only part of it)]
1. Phosphatidate <=> CDP-diacylglycerol. CTP + Phosphatidate <=> Diphosphate + CDP-diacylglycerol (R01799, EC 2.7.7.41). Catalysed by phosphatidate cytidylyltransferase: Cds (126367051).
2. CDP-diacylglycerol <=> Phosphatidylserine. Reaction R01800. No gene is listed for this step.

The pathway described above: Metabolic pathways - Pectinophora gossypiella (pink bollworm)
KEGG pathway pgw01100
